Path2Models BMID000000142036: Other types of O-glycan biosynthesis
Organism: Danio rerio
13 reactions and 29 genes.
The model assigns no subsystems; reactions are grouped by the KEGG pathway of their KEGG reaction, so a group may be only a fragment of its pathway. Arrows are two-way because the pipeline did not curate directions.

- UDP + 1,2-D-Glucosyl-5-D-(galactosyloxy)-L-lysine-procollagen ⇌ procollagen 5-(D-galactosyloxy)-L-lysine + UDP-D-glucose(2-) in the intracellular. UDPglucose:5-(D-galactosyloxy)-L-lysine-procollagen D-glucosyltransferase (EC 2.4.1.66), encoded by plod3 or plod3.
- H(+) + UDP + procollagen 5-(D-galactosyloxy)-L-lysine ⇌ UDP-alpha-D-galactose + a [procollagen]-5-hydroxy-L-lysine in the intracellular. UDPgalactose:procollagen-5-hydroxy-L-lysine D-galactosyltransferase (EC 2.4.1.50), encoded by colgalt2b or si:dkey-156m2.7 or plod3 or plod3 or colgalt2a or colgalt1a or colgalt1b.
- UDP + MNXM7897 ⇌ UDP-alpha-D-galactose + MNXM9275 in the intracellular. MNXR61089_i (EC 2.4.1.-), encoded by b4galt2 or b4galt1 or si:dkey-199f5.8 or b4galt3 or b4galt1l.
- UDP + MNXM9275 ⇌ UDP-N-acetyl-alpha-D-glucosamine(2-) + MNXM7901 in the intracellular. UDP-D-GlcNAc:O-L-fucosylpeptide 3-beta-N-acetyl-D-glucosaminyltransferase (EC 2.4.1.222), encoded by lfng or rfng or mfng.
- UDP-D-glucose(2-) + MNXM7901 ⇌ MNXM13367 + UDP in the intracellular. MNXR61099_i (EC 2.4.1.-), encoded by b3glctb or b3glcta.
- GDP-beta-L-fucose(2-) + Protein serine ⇌ GDP(2-) + MNXM7901 in the intracellular. GDP-beta-L-fucose:polypeptide O-alpha-L-fucosyltransferase (EC 2.4.1.221), encoded by pofut1 or pofut2.
- UDP-N-acetyl-alpha-D-glucosamine(2-) + Protein serine ⇌ MNXM13377 + UDP in the intracellular. MNXR61094_i (EC 2.4.1.-), encoded by ogt.1 or ogt.2.
- UDP + MNXM9317 ⇌ UDP-N-acetyl-alpha-D-glucosamine(2-) + MNXM7893 in the intracellular. MNXR60457_i (EC 2.4.1.-), encoded by pomgnt1.
- Dolichyl phosphate D-mannose + Protein serine ⇌ MNXM7893 + Dolichyl phosphate in the intracellular. MNXR48822_i (EC 2.4.1.109), encoded by pomt2 or pomt1.
- UDP + MNXM9307 ⇌ UDP-D-glucose(2-) + Protein serine in the intracellular. MNXR61098_i (EC 2.4.1.-), encoded by poglut1.
- CMP-N-acetyl-beta-neuraminate + MNXM7897 ⇌ MNXM13321 + CMP in the intracellular. CMP-N-acetylneuraminate:beta-D-galactosyl-(1->4)-N-acetyl-D-glucosaminyl-glycoprotein alpha-(2->3)-N-acetylneuraminyltransferase (EC 2.4.99.6), encoded by st6gal2a or st3gal3b or st6gal1.
- CMP-N-acetyl-beta-neuraminate + MNXM7897 ⇌ MNXM13330 + CMP in the intracellular. CMP-N-acetylneuraminate:beta-D-galactosyl-(1->4)-N-acetyl-beta-D-glucosamine alpha-(2->6)-N-acetylneuraminyltransferase (EC 2.4.99.1), encoded by st6gal2a or st3gal3b or st6gal1.
- UDP-alpha-D-xylose + MNXM9307 ⇌ MNXM13349 + UDP in the intracellular. MNXR61084_i (EC 2.4.2.-), encoded by gxylt1b or gxylt2.